Lipopolysaccharide Biosynthesis / Recycling in Megamonas hypermegale DSM 1672
Subsystem of EMBL GEMs Megamonas hypermegale DSM 1672, a genome-scale metabolic model of Megamonas hypermegale DSM 1672. It holds 55 reactions and 24 genes.
The model file names no subsystems; reactions are grouped by the subsystem or pathway that their identifiers have in BiGG, VMH, KEGG or MetaCyc, so a group may be only a fragment of its pathway.

reaction | equation | compartment | EC | gene rule | PMID
KDOPS: 3-deoxy -D-manno-octulosonic -acid 8-phosphate synthase | D-Arabinose 5-phosphate + H2O + Phosphoenolpyruvate => 3-Deoxy-D-manno-octulosonate 8-phosphate + Phosphate | cytosol | 2.5.1.55 | kdsA | -
KDOPP: 3-deoxy-manno-octulosonate-8-phosphatase | H2O + 3-Deoxy-D-manno-octulosonate 8-phosphate => 3-Deoxy-D-manno-2-octulosonate + Phosphate | cytosol | 3.1.3.45 | CKV65_RS01020 | -
KDOCT2: 3-deoxy-manno-octulosonate cytidylyltransferase | CTP + 3-Deoxy-D-manno-2-octulosonate => CMP-3-deoxy-D-manno-octulosonate + Diphosphate | cytosol | 2.7.7.38 | kdsB | -
MOAT: 3-deoxy-D-manno-octulosonic acid transferase | CMP-3-deoxy-D-manno-octulosonate + 2,3,2'3'-Tetrakis(beta-hydroxymyristoyl)-D-glucosaminyl-1,6-beta-D-glucosamine 1,4'-bisphosphate => CMP + H+ + KDO-lipid IV(A) | cytosol | 2.4.99.12 | lpxK | -
MOAT2: 3-deoxy-D-manno-octulosonic acid transferase | CMP-3-deoxy-D-manno-octulosonate + KDO-lipid IV(A) => CMP + H+ + KDO(2)-lipid IV(A) | cytosol | 2.4.99.13 | lpxK | -
EDTXS1: Endotoxin Synthesis (lauroyl transferase) | Dodecanoyl-ACP (n-C12:0ACP) + KDO(2)-lipid IV(A) => Acyl carrier protein + KDO(2)-lipid IV(A) with laurate | cytosol | 2.3.1.241 | CKV65_RS01025 | -
UAGAAT: UDP-N-acetylglucosamine acyltransferase | (R)-3-Hydroxytetradecanoyl-[acyl-carrier protein] + UDP-N-acetyl-D-glucosamine <=> Acyl carrier protein + UDP-3-O-(3-hydroxytetradecanoyl)-N-acetylglucosamine | cytosol | 2.3.1.129 | lpxA | -
UAGAATN: UDP-2-N-acetylglucose-2,3-diamine acyltransferase | (R)-3-Hydroxytetradecanoyl-[acyl-carrier protein] + UDP-2-N-acetylglucose-2,3-diamine <=> Acyl carrier protein + H+ + UDP-3-N-(3-hydroxytetradecanoyl)-2-N-acetylglucosediamine | cytosol | - | lpxA | -
UHGADAN: UDP-3-N-2-N-acetylglucosediamine deacetylase | H2O + UDP-3-N-(3-hydroxytetradecanoyl)-2-N-acetylglucosediamine => Acetate + UDP-3-N-(3-hydroxytetradecanoyl)-glucose-2,3-diamine | cytosol | - | - | -
U23GAATN: UDP-3-N-(3-hydroxymyristoyl)glucosediamine 2-N-acyltransferase | (R)-3-Hydroxytetradecanoyl-[acyl-carrier protein] + UDP-3-N-(3-hydroxytetradecanoyl)-glucose-2,3-diamine => Acyl carrier protein + H+ + UDP-2,3-bis(3-hydroxytetradecanoyl)glucosediamine | cytosol | - | lpxD | -
LPADSSN: Lipid A disaccaride synthase (glucosediaminyl) | 2,3-Bis(3-hydroxytetradecanoyl)-beta-D-glucosediamine 1-phosphate + UDP-2,3-bis(3-hydroxytetradecanoyl)glucosediamine => H+ + UDP + Lipid A Disaccharide (glucosediaminyl) | cytosol | - | lpxB | -
TDSKN: Tetraacyldisaccharide 4'kinase (glucosediaminyl) | ATP + Lipid A Disaccharide (glucosediaminyl) => ADP + H+ + 2,3,2'3'-Tetrakis(beta-hydroxymyristoyl)-D-glucosaminyl-1,6-beta-D-glucosediaminyl 1,4'-bisphosphate | cytosol | - | - | -
MOATN: 3-deoxy-D-manno-octulosonic acid transferase (glucosediaminyl) | CMP-3-deoxy-D-manno-octulosonate + 2,3,2'3'-Tetrakis(beta-hydroxymyristoyl)-D-glucosaminyl-1,6-beta-D-glucosediaminyl 1,4'-bisphosphate => CMP + H+ + KDO-lipid IV(A) (glucosediaminyl) | cytosol | - | lpxK | -
MOAT2N: 3-deoxy-D-manno-octulosonic acid transferase (glucosediaminyl) | CMP-3-deoxy-D-manno-octulosonate + KDO-lipid IV(A) (glucosediaminyl) => CMP + H+ + KDO(2)-lipid IV(A) (glucosediaminyl) | cytosol | - | lpxK | -
EDTXS1N: Endotoxin Synthesis (lauroyl transferase) (glucosediaminyl) | Dodecanoyl-ACP (n-C12:0ACP) + KDO(2)-lipid IV(A) (glucosediaminyl) => Acyl carrier protein + KDO(2)-lipid IV(A) with laurate (glucosediaminyl) | cytosol | - | CKV65_RS01025 | -
EDTXS2N: Endotoxin Synthesis (myristoyl transferase) (glucosediaminyl) | Myristoyl-ACP (n-C14:0ACP) + KDO(2)-lipid IV(A) with laurate (glucosediaminyl) => Acyl carrier protein + KDO(2)-lipid (A) (glucosediaminyl) | cytosol | - | - | -
HEPT1N: Heptosyltransferase I (LPS core synthesis) (glucosediaminyl) | ADP-L-glycero-D-manno-heptose + KDO(2)-lipid (A) (glucosediaminyl) => ADP + H+ + Heptosyl-kdo2-lipidA (glucosediaminyl) | cytosol | - | CKV65_RS00345 | -
HEPT2N: Heptosyltransferase II (LPS core synthesis) (glucosediaminyl) | ADP-L-glycero-D-manno-heptose + Heptosyl-kdo2-lipidA (glucosediaminyl) => ADP + H+ + Heptosyl-heptosyl-kdo2-lipidA (glucosediaminyl) | cytosol | - | - | -
GLCTR4N: Glucosyltransferase (LPS core synthesis) (glucosediamine) (glucosyl-(1->4Hep1)-heptosyl-(1->3)-heptosyl-(1->5)-kdo2-lipidA) | UDPglucose + Heptosyl-heptosyl-kdo2-lipidA (glucosediaminyl) => H+ + UDP + Glucosyl-heptosyl-heptosyl-kdo2-lipidA (glucosediamine) | cytosol | - | - | -
HEPT5N: Heptosyltransferase (LPS core synthesis) (glucosediamine) (heptosyl-(1->3Hep2)-glucosyl-(1->4Hep1)-heptosyl-(1->3)-heptosyl-(1->5)-kdo2-lipidA) | ADP-L-glycero-D-manno-heptose + Glucosyl-heptosyl-heptosyl-kdo2-lipidA (glucosediamine) => ADP + H+ + Heptosyl-glucosyl-heptosyl-heptosyl-kdo2-lipidA (glucosediamine) | cytosol | - | - | -
GM2LIPAabcpp: Geobacter metallireucens modelified lipid A transport via ABC system (periplasm) | ATP [cytosol] + H2O [cytosol] + Heptosyl-glucosyl-heptosyl-heptosyl-kdo2-lipidA (glucosediamine) [cytosol] => ADP [cytosol] + H+ [cytosol] + Phosphate [cytosol] + Heptosyl-glucosyl-heptosyl-heptosyl-kdo2-lipidA (glucosediamine) [periplasm] | several | - | CKV65_RS00995 | -
LA4NTGM2pp: 4-amino-4-deoxy-L-arabinotransferase (LPS lipid A modification, periplasmic face of membrane)) | Undecaprenyl phosphate-4-amino-4-deoxy-L-arabinose + Heptosyl-glucosyl-heptosyl-heptosyl-kdo2-lipidA (glucosediamine) => Undecaprenyl phosphate + 4-Amino-4-deoxy-L-arabinose modified core oligosaccharide lipid A (G. metallireducens, variant 2) | periplasm | - | WP_051177528.1 | -
GM2LIPAabctex: G. metallireducens core lipid A transport via ABC system (periplasm to extracellular) | ATP [cytosol] + H2O [cytosol] + 4-Amino-4-deoxy-L-arabinose modified core oligosaccharide lipid A (G. metallireducens, variant 2) [periplasm] => ADP [cytosol] + H+ [cytosol] + Phosphate [cytosol] + 4-Amino-4-deoxy-L-arabinose modified core oligosaccharide lipid A (G. metallireducens, variant 2) [extracellular space] | several | - | - | -
UDCPPtppi: Undecaprenyl phosphate transport (cytoplasm to periplasm) | Undecaprenyl phosphate [periplasm] => Undecaprenyl phosphate [cytosol] | several | - | - | -
UPLA4FNT: Undecaprenyl phosphate-L-Ara4FN transferase | Undecaprenyl phosphate + Uridine 5''-diphospho-{beta}-4-deoxy-4-formamido-L-arabinose => Undecaprenyl phosphate-4-amino-4-formyl-L-arabinose + UDP | cytosol | - | CKV65_RS09710 | -
UPLA4FNF: Undecaprenyl phosphate-L-Ara4FN formylase | H2O + Undecaprenyl phosphate-4-amino-4-formyl-L-arabinose => Formate + Undecaprenyl phosphate-4-amino-4-deoxy-L-arabinose | cytosol | - | CKV65_RS09725 | -
ULA4Ntppi: Transport (cytoplasm to periplasm) | Undecaprenyl phosphate-4-amino-4-deoxy-L-arabinose [cytosol] => Undecaprenyl phosphate-4-amino-4-deoxy-L-arabinose [periplasm] | several | - | - | -
LA4NTGM1pp: 4-amino-4-deoxy-L-arabinotransferase (LPS lipid A modification, periplasmic face of membrane)) | Undecaprenyl phosphate-4-amino-4-deoxy-L-arabinose + Heptosyl-glucosyl-heptosyl-heptosyl-kdo2-lipidA => Undecaprenyl phosphate + 4-Amino-4-deoxy-L-arabinose modified core oligosaccharide lipid A (G. metallireducens, variant 1) | periplasm | - | WP_051177528.1 | -
GM1LIPAabctex: G. metallireducens core lipid A transport via ABC system (periplasm to extracellular) | ATP [cytosol] + H2O [cytosol] + 4-Amino-4-deoxy-L-arabinose modified core oligosaccharide lipid A (G. metallireducens, variant 1) [periplasm] => ADP [cytosol] + H+ [cytosol] + Phosphate [cytosol] + 4-Amino-4-deoxy-L-arabinose modified core oligosaccharide lipid A (G. metallireducens, variant 1) [extracellular space] | several | - | - | -
USHDN: UDP-N-2,N-3-di-(3-hydroxyacyl)glucosediamine pyrophosphatase | H2O + UDP-2,3-bis(3-hydroxytetradecanoyl)glucosediamine => 2 H+ + UMP + 2,3-Bis(3-hydroxytetradecanoyl)-beta-D-glucosediamine 1-phosphate | cytosol | - | - | -
UHGADA: UDP-3-O-acetylglucosamine deacetylase | H2O + UDP-3-O-(3-hydroxytetradecanoyl)-N-acetylglucosamine => Acetate + UDP-3-O-(3-hydroxytetradecanoyl)-D-glucosamine | cytosol | 3.5.1.108 | lpxC | -
U23GAAT: UDP-3-O-(3-hydroxymyristoyl)glucosamine acyltransferase | (R)-3-Hydroxytetradecanoyl-[acyl-carrier protein] + UDP-3-O-(3-hydroxytetradecanoyl)-D-glucosamine => Acyl carrier protein + H+ + UDP-2,3-bis(3-hydroxytetradecanoyl)glucosamine | cytosol | 2.3.1.191 | lpxD | -
LPADSS: Lipid A disaccaride synthase | 2,3-Bis(3-hydroxytetradecanoyl)-beta-D-glucosaminyl 1-phosphate + UDP-2,3-bis(3-hydroxytetradecanoyl)glucosamine => H+ + Lipid A Disaccharide + UDP | cytosol | 2.4.1.182 | lpxB | -
TDSK: Tetraacyldisaccharide 4'kinase | ATP + Lipid A Disaccharide => ADP + H+ + 2,3,2'3'-Tetrakis(beta-hydroxymyristoyl)-D-glucosaminyl-1,6-beta-D-glucosamine 1,4'-bisphosphate | cytosol | 2.7.1.130 | - | -
USHD: UDP-sugar hydrolase | H2O + UDP-2,3-bis(3-hydroxytetradecanoyl)glucosamine => 2 H+ + 2,3-Bis(3-hydroxytetradecanoyl)-beta-D-glucosaminyl 1-phosphate + UMP | cytosol | 3.6.1.54 | - | -
EDTXS2: Endotoxin Synthesis (myristoyl transferase) | KDO(2)-lipid IV(A) with laurate + Myristoyl-ACP (n-C14:0ACP) => Acyl carrier protein + KDO(2)-lipid (A) | cytosol | 2.3.1.243 | - | -
HEPT1: Heptosyltransferase I (LPS core synthesis) | ADP-L-glycero-D-manno-heptose + KDO(2)-lipid (A) => ADP + H+ + Heptosyl-kdo2-lipidA | cytosol | 2.4 | CKV65_RS00345 | -
HEPT2: Heptosyltransferase II (LPS core synthesis) | ADP-L-glycero-D-manno-heptose + Heptosyl-kdo2-lipidA => ADP + H+ + Heptosyl-heptosyl-kdo2-lipidA | cytosol | 2 | CKV65_RS00305 | -
GLCTR4: Glucosyltransferase (LPS core synthesis) (glucosyl-(1->4Hep1)-heptosyl-(1->3)-heptosyl-(1->5)-kdo2-lipidA) | Heptosyl-heptosyl-kdo2-lipidA + UDPglucose => H+ + UDP + Glucosyl-heptosyl-heptosyl-kdo2-lipidA | cytosol | - | - | -
HEPT5: Heptosyltransferase (LPS core synthesis) (heptosyl-(1->3Hep2)-glucosyl-(1->4Hep1)-heptosyl-(1->3)-heptosyl-(1->5)-kdo2-lipidA) | ADP-L-glycero-D-manno-heptose + Glucosyl-heptosyl-heptosyl-kdo2-lipidA => ADP + H+ + Heptosyl-glucosyl-heptosyl-heptosyl-kdo2-lipidA | cytosol | - | - | -
GM1LIPAabcpp: Geobacter metallireucens modelified lipid A transport via ABC system (periplasm) | ATP [cytosol] + H2O [cytosol] + Heptosyl-glucosyl-heptosyl-heptosyl-kdo2-lipidA [cytosol] => ADP [cytosol] + H+ [cytosol] + Phosphate [cytosol] + Heptosyl-glucosyl-heptosyl-heptosyl-kdo2-lipidA [periplasm] | several | - | CKV65_RS00995 | -
LIPAabcpp: Lipid A transport via ABC system (periplasm) | ATP [cytosol] + H2O [cytosol] + KDO(2)-lipid (A) [cytosol] => ADP [cytosol] + H+ [cytosol] + Phosphate [cytosol] + KDO(2)-lipid (A) [periplasm] | several | - | CKV65_RS00995 | -
PETNT161pp: Phosphoethanolamine transferase (c-C16:1) | KDO(2)-lipid (A) + Phosphatidylethanolamine (dihexadec-9enoyl, n-C16:1) => 1,2-Diacyl-sn-glycerol (dihexadec-9-enoyl, n-C16:1) + Phosphoethanolamine KDO(2)-lipid (A) | periplasm | - | WP_027890383.1 or WP_036254489.1 | -
ENLIPAtex: Phosphoethanolamine lipid A transport via vector (periplasm to extracellular) | Phosphoethanolamine KDO(2)-lipid (A) [periplasm] => Phosphoethanolamine KDO(2)-lipid (A) [extracellular space] | several | - | - | -
PETNT181pp: Phosphoethanolamine transferase (c-C16:1) | KDO(2)-lipid (A) + Phosphatidylethanolamine (dioctadec-11-enoyl, n-C18:1) => 1,2-Diacyl-sn-glycerol (dioctadec-11-enoyl, n-C18:1) + Phosphoethanolamine KDO(2)-lipid (A) | periplasm | - | WP_027890383.1 or WP_036254489.1 | -
S7PI: Sedoheptulose 7-phosphate isomerase | Sedoheptulose 7-phosphate => D-Glycero-D-manno-heptose 7-phosphate | cytosol | 5.3.1.28 | CKV65_RS09875 | -
GMHEPK: D-glycero-D-manno-heptose 7-phosphate kinase | ATP + D-Glycero-D-manno-heptose 7-phosphate => ADP + D-Glycero-D-manno-heptose 1,7-bisphosphate + H+ | cytosol | - | rfaE2 or CKV65_RS00135 | -
GMHEPPA: D-glycero-D-manno-heptose 1,7-bisphosphate phosphatase | D-Glycero-D-manno-heptose 1,7-bisphosphate + H2O => D-Glycero-D-manno-heptose 1-phosphate + Phosphate | cytosol | - | - | -
GMHEPAT: D-glycero-D-manno-hepose 1-phosphate adenyltransferase | ATP + D-Glycero-D-manno-heptose 1-phosphate + H+ => ADP-D-glycero-D-manno-heptose + Diphosphate | cytosol | 2.7.7.70 | rfaE2 or CKV65_RS00135 | -
AGMHE: ADP-D-glycero-D-manno-heptose epimerase | ADP-D-glycero-D-manno-heptose => ADP-L-glycero-D-manno-heptose | cytosol | 5.1.3.20 | - | -
UACGAMDH: UDP-N-acetylglucosamine 3-dehydrogenase, NAD-dependent | NAD+ + UDP-N-acetyl-D-glucosamine <=> H+ + NADH + UDP-2-acetamido-2-deoxy-alpha-D-ribo-hexopyranos-3-ulose | cytosol | - | CKV65_RS04670 | -
UACGAMOAT: UDP-2-acetamido-2-deoxy-alpha-D-ribo-hexopyranos-3-ulose 3-aminotransferase | L-Glutamate + UDP-2-acetamido-2-deoxy-alpha-D-ribo-hexopyranos-3-ulose <=> 2-Oxoglutarate + UDP-2-N-acetylglucose-2,3-diamine | cytosol | - | - | -
UDPKAAT: UDP-4''-ketopentose:UDP-4-amino-4-deoxy-L-arabinose aminotransferase | L-Glutamate + UDP-4-keto-pyranose <=> 2-Oxoglutarate + Uridine 5''-diphospho-{beta}-4-deoxy-4-amino-L-arabinose | cytosol | 2.6.1.87 | CKV65_RS09705 | -
ULA4NFT: UDP-L-Ara4N formyltransferase | 10-Formyltetrahydrofolate + Uridine 5''-diphospho-{beta}-4-deoxy-4-amino-L-arabinose => H+ + 5,6,7,8-Tetrahydrofolate + Uridine 5''-diphospho-{beta}-4-deoxy-4-formamido-L-arabinose | cytosol | 2.1.2.13 | CKV65_RS09715 | -
UDPGDC: UDP-glucuronate C-4'' decarboxylase | NAD+ + UDP-D-glucuronate => CO2 + NADH + UDP-4-keto-pyranose | cytosol | 1.1.1.305 | CKV65_RS09720 | -